P1_C10 (Mvgnu/glyclact): Xenobiotic tolerance
Organism: an organism or community that the file does not name
9 reactions and 2 genes.
The model file names no subsystems; reactions are grouped by the subsystem or pathway that their identifiers have in BiGG, VMH, KEGG or MetaCyc, so a group may be only a fragment of its pathway.

1. TNT nitroreductase 4 Hydroxylamino 2 6 dinitrotoluene
   H+ + 2 NADPH + 2 4 6 Trinitrotoluene → 4 Hydroxylamino 2 6 dinitrotoluene + H2O + 2 NADP+  (cytosol)
   Genes: NLLLEJLF_00777

2. 2 4 6 dinitrotoluene meisenheimer dihydrideTNT derived hydroxylamines condensation
   4 Hydroxylamino 2 6 dinitrotoluene + 2 4 6 trinitrotoluene Meisenheimer dihydride complex → N N bis 3 5 dinitrotolyl amine + H2O + Nitrite  (cytosol)
   Genes: none (spontaneous)

3. N N bis 3 5 dinitrotolyl  amine extrusion pump
   N N bis 3 5 dinitrotolyl amine [cytosol] + H+ [periplasm] → N N bis 3 5 dinitrotolyl amine [extracellular space] + H+ [cytosol]
   Genes: NLLLEJLF_02888

4. TNT nitroreductase 2 Hydroxylamino 4 6 dinitrotoluene
   H+ + 2 NADPH + 2 4 6 Trinitrotoluene → 2 Hydroxylamino 4 6 dinitrotoluene + H2O + 2 NADP+  (cytosol)
   Genes: NLLLEJLF_00777

5. 2 4 6 dinitrotoluene meisenheimer dihydrideTNT derived hydroxylamines condensation
   2 Hydroxylamino 4 6 dinitrotoluene + 2 4 6 trinitrotoluene Meisenheimer dihydride complex → N 2 methyl 3 5 dinitrophenyl 4 methyl 3 5 dinitroaniline + H2O + Nitrite  (cytosol)
   Genes: none (spontaneous)

6. N  2 methyl 3 5 dinitrophenyl  4 methyl 3 5 dinitroaniline extrusion pump
   N 2 methyl 3 5 dinitrophenyl 4 methyl 3 5 dinitroaniline [cytosol] + H+ [periplasm] → N 2 methyl 3 5 dinitrophenyl 4 methyl 3 5 dinitroaniline [extracellular space] + H+ [cytosol]
   Genes: NLLLEJLF_02888

7. TNT nitroreductase Meisenheimer monohydride complex forming
   H+ + NADPH + 2 2 4 6 Trinitrotoluene → NADP+ + 2 2 4 6 Trinitrotoluene Meisenheimer monohydride complex  (cytosol)

8. TNT nitroreductase Meisenheimer dihydride complex forming
   H+ + NADPH + 2 2 4 6 Trinitrotoluene Meisenheimer monohydride complex → NADP+ + 2 2 4 6 trinitrotoluene Meisenheimer dihydride complex  (cytosol)

9. 2 4 6 trinitrotoluene extrusion pump
   H+ [periplasm] + 2 4 6 Trinitrotoluene [cytosol] → H+ [cytosol] + 2 4 6 Trinitrotoluene [extracellular space]
   Genes: NLLLEJLF_02888